One subsystem of L_lactis_NZ9000 (DriesClose/Validation-PaRMMoSaHN), a genome-scale metabolic model of an organism or community that the file does not name: 24 reactions and 5 genes.

1. sucrose glucohydrolase, EC 3.2.1.20
   H2O + Sucrose → D-Glucose + D-Fructose  (cytosol)
   Genes: KDHFCO_09670

2. ATP:D-glucose 6-phosphotransferase, EC 2.7.1.1, 2.7.1.2
   D-Glucose + ATP → H+ + ADP + D-glucose-6-phosphate  (cytosol)
   Genes: KDHFCO_11945

3. alpha-D-Glucose 1-phosphate 1,6-phosphomutase, EC 5.4.2.2, 2.7.5.1
   Glucose-1-phosphate ⇌ D-glucose-6-phosphate  (cytosol)

4. Amylomaltase (maltotriose), EC 2.4.1.25, 2.4.1.3
   Maltose + Amylotriose ⇌ D-Glucose + Maltotetraose  (cytosol)
   Genes: KDHFCO_03925

5. Amylomaltase (maltotetraose), EC 2.4.1.25, 2.4.1.3
   Maltose + Maltotetraose ⇌ D-Glucose + Maltopentaose  (cytosol)
   Genes: KDHFCO_03925

6. Amylomaltase (maltopentaose), EC 2.4.1.25, 2.4.1.3
   Maltose + Maltopentaose ⇌ D-Glucose + Maltohexaose  (cytosol)
   Genes: KDHFCO_03925

7. Amylomaltase (maltohexaose), EC 2.4.1.25, 2.4.1.3
   Maltose + Maltohexaose ⇌ D-Glucose + Maltoheptaose  (cytosol)
   Genes: KDHFCO_03925

8. D-Ribose 1,5-phosphomutase, EC 5.4.2.7, 2.7.5.6
   Ribose 1-phosphate ⇌ ribose-5-phosphate  (cytosol)
   Genes: KDHFCO_08300

9. alpha-D-Hexose 1-phosphate 1,6-phosphomutase, EC 5.4.2.2, 2.7.5.1
   alpha-D-Hexose 1-phosphate ⇌ alpha-D-Hexose 6-phosphate  (cytosol)

10. Maltodextrin glucosidase (maltotriose), EC 3.2.1.20
   H2O + Amylotriose → Maltose + D-Glucose  (cytosol)
   Genes: KDHFCO_09670

11. maltose glucohydrolase, EC 3.2.1.20
   H2O + Maltose → 2 D-Glucose  (cytosol)
   Genes: KDHFCO_09670

12. 1,4-alpha-D-Glucan:orthophosphate alpha-D-glucosyltransferase, EC 2.4.1.1
   Phosphate + Starch → Glucose-1-phosphate + Amylose  (cytosol)
   Genes: KDHFCO_09675

13. glycogen phosphorylase, EC 2.4.1.1
   Phosphate + branching glycogen ⇌ Glucose-1-phosphate + glycogen(n-1)branch  (cytosol)
   Genes: KDHFCO_09675

14. alpha-D-glucose 1,6-phosphomutase, EC 5.4.2.2, 2.7.5.1
   Glucose-1-phosphate ⇌ beta-D-Glucose 6-phosphate  (cytosol)

15. Maltodextrin glucosidase (dextrin), EC 3.2.1.20
   5 H2O + Dextrin → 6 D-Glucose  (cytosol)
   Genes: KDHFCO_09670

16. maltose glucohydrolase, EC 3.2.1.20
   H2O + alpha-Maltose → 2 ALPHA-D-GLUCOSE  (cytosol)
   Genes: KDHFCO_09670

17. ATP:alpha-D-glucose 6-phosphotransferase, EC 2.7.1.1, 2.7.1.2
   ATP + ALPHA-D-GLUCOSE → H+ + ADP + 6-O-phosphonato-alpha-D-glucopyranose  (cytosol)
   Genes: KDHFCO_11945

18. maltose glucohydrolase, EC 3.2.1.20
   H2O + beta-Maltose → 2 ALPHA-D-GLUCOSE  (cytosol)
   Genes: KDHFCO_09670

19. sucrose glucohydrolase, EC 3.2.1.20
   H2O + Sucrose → beta-D-Glucose + D-Fructose  (cytosol)
   Genes: KDHFCO_09670

20. ATP:beta-D-glucose 6-phosphotransferase, EC 2.7.1.1, 2.7.1.2
   beta-D-Glucose + ATP → H+ + ADP + beta-D-Glucose 6-phosphate  (cytosol)
   Genes: KDHFCO_11945

21. sucrose glucohydrolase, EC 3.2.1.20
   H2O + Sucrose → D-Fructose + ALPHA-D-GLUCOSE  (cytosol)
   Genes: KDHFCO_09670

22. D-Ribose 1,5-phosphomutase, EC 5.4.2.7, 2.7.5.6
   Ribose 1-phosphate ⇌ alpha-D-Ribose 5-phosphate  (cytosol)
   Genes: KDHFCO_08300

23. R06185, EC 2.4.1.1
   Phosphate + Dextrin → Glucose-1-phosphate + Amylose  (cytosol)
   Genes: KDHFCO_09675

24. maltodextrin glucosidase, EC 3.2.1.20
   3 H2O + Maltodextrin → 4 D-Glucose  (cytosol)
   Genes: KDHFCO_09670

Genes: KDHFCO_09670, KDHFCO_11945, KDHFCO_08300, KDHFCO_09675, KDHFCO_03925

Subsystem: glycogen degradation I